# Cardiolipin Biosynthesis CL(8:0/a-15:0/21:0/a-21:0) (SMP0359229)

Organism: Homo sapiens
Category: Metabolite Pathway / Metabolic

## Description
Cardiolipin (CL) is an important component of the inner mitochondrial membrane where it constitutes about 20% of the total lipid composition. It is essential for the optimal function of numerous enzymes that are involved in mitochondrial energy metabolism (Wikipedia). Cardiolipin biosynthesis occurs mainly in the mitochondria, but there also exists an alternative synthesis route for CDP-diacylglycerol that takes place in the endoplasmic reticulum. This second route may supplement this pathway. All membrane-localized enzymes are coloured dark green in the image. First, dihydroxyacetone phosphate (or glycerone phosphate) from glycolysis is used by the cytosolic enzyme glycerol-3-phosphate dehydrogenase [NAD(+)] to synthesize sn-glycerol 3-phosphate. Second, the mitochondrial outer membrane enzyme glycerol-3-phosphate acyltransferase esterifies an acyl-group to the sn-1 position of sn-glycerol 3-phosphate to form 1-acyl-sn-glycerol 3-phosphate (lysophosphatidic acid or LPA). Third, the enzyme 1-acyl-sn-glycerol-3-phosphate acyltransferase converts LPA into phosphatidic acid (PA or 1,2-diacyl-sn-glycerol 3-phosphate) by esterifying an acyl-group to the sn-2 position of the glycerol backbone. PA is then transferred to the inner mitochondrial membrane to continue cardiolipin synthesis. Fourth, magnesium-dependent phosphatidate cytidylyltransferase catalyzes the conversion of PA into CDP-diacylglycerol. Fifth, CDP-diacylglycerol--glycerol-3-phosphate 3-phosphatidyltransferase synthesizes phosphatidylglycerophosphate (PGP). Sixth, phosphatidylglycerophosphatase and protein-tyrosine phosphatase dephosphorylates PGP to form phosphatidylglycerol (PG). Last, cardiolipin synthase catalyzes the synthesis of cardiolipin by transferring a phosphatidyl group from a second CDP-diacylglycerol to PG. It requires a divalent metal cation cofactor.

## Reactions among these elements
1. Dihydroxyacetone phosphate + NADH => Glycerol 3-phosphate + NAD; catalysed by Glycerol-3-phosphate dehydrogenase [NAD(+)], cytoplasmic (GPD1)
2. Octanoyl-CoA + Glycerol 3-phosphate => Coenzyme A + LysoPA(8:0/0:0); catalysed by Glycerol-3-phosphate acyltransferase (GPAM)
3. LysoPA(8:0/0:0) + Anteisopentadecanoyl-CoA => Coenzyme A + PA(8:0/a-15:0); catalysed by 1-Acyl-sn-glycerol-3-phosphate acyltransferase epsilon

## Proteins
Glycerol-3-phosphate dehydrogenase [NAD(+)], cytoplasmic (GPD1, P21695); 1-Acyl-sn-glycerol-3-phosphate acyltransferase epsilon (AGPAT5, Q9NUQ2); Phosphatidate cytidylyltransferase 2 (CDS2, O95674); CDP-diacylglycerol--glycerol-3-phosphate 3-phosphatidyltransferase, mitochondrial (PGS1, Q32NB8); Phosphatidylglycerophosphatase and protein-tyrosine phosphatase 1 (PTPMT1, Q8WUK0); Cardiolipin synthase (CRLS1, Q9UJA2); Glycerol-3-phosphate acyltransferase

## Genes in the diagram
GPAM

## Metabolites
Anteisopentadecanoyl-CoA; Coenzyme A; Cytidine monophosphate; Cytidine triphosphate; Dihydroxyacetone phosphate; Glycerol 3-phosphate; Hydrogen Ion; LysoPA(8:0/0:0); NAD; NADH; Octanoyl-CoA; PA(8:0/a-15:0); PG(16:0/16:0); Phosphate; Pyrophosphate; Water

## References
PMID 16678169, PMID 21173190, PMID 22409430, PMID 16460752, PMID 24549054, PMID 7772607, PMID 14702039, PMID 17974005